Path2Models BMID000000142316: Chloroalkane and chloroalkene degradation
Organism: Candidatus Methanomethylophilus alvus Mx1201
1 reaction and 1 gene.
The model assigns no subsystems; reactions are grouped by the KEGG pathway of their KEGG reaction, so a group may be only a fragment of its pathway. Arrows are two-way because the pipeline did not curate directions.

1. reduced ferredoxin:acetylene oxidoreductase (ATP-hydrolysing), EC 1.18.6.1
   2 H(+) + reduced ferredoxin + H2O + ATP + acetylene ⇌ oxidized ferredoxin + ADP + phosphate + ethene  (intracellular)
   Genes: MMALV_RS06445